Lactobacillus mucosae LM1 (Tjmoutinho/Lactobacillus): Carbon fixation in photosynthetic organisms
Organism: Limosilactobacillus mucosae LM1
3 reactions and 3 genes.
The model file names no subsystems; reactions are grouped by the subsystem or pathway that their identifiers have in BiGG, VMH, KEGG or MetaCyc, so a group may be only a fragment of its pathway.

1. Sedoheptulose 1,7-bisphosphate 1-phosphohydrolase (rxn01345_c), EC 3.1.3.11, 3.1.3.37
   H2O + Sedoheptulose 1,7-bisphosphate -> Phosphate + Sedoheptulose7-phosphate  (cytosol)
   Genes: 1130798_._3_._peg_._640

2. D-fructose-6-phosphate D-erythrose-4-phosphate-lyase (adding phosphate; acetyl-phosphate-forming) (rxn00548_c), EC 4.1.2.22
   Phosphate + D-fructose-6-phosphate -> H2O + Acetylphosphate + D-Erythrose4-phosphate  (cytosol)
   Genes: 1130798_._3_._peg_._1655

3. D-Fructose 6-phosphate:D-glyceraldehyde-3-phosphate glycolaldehyde transferase (rxn00785_c), EC 2.2.1.1
   D-fructose-6-phosphate + Glyceraldehyde3-phosphate <-> D-Xylulose5-phosphate + D-Erythrose4-phosphate  (cytosol)
   Genes: 1130798_._3_._peg_._1127

Genes: 1130798_._3_._peg_._640, 1130798_._3_._peg_._1655, 1130798_._3_._peg_._1127